One subsystem of Lactobacillus plantarum strain RI-510 (Tjmoutinho/Lactobacillus), a genome-scale metabolic model of Lactiplantibacillus plantarum: 14 reactions and 16 genes.
The model file names no subsystems; reactions are grouped by the subsystem or pathway that their identifiers have in BiGG, VMH, KEGG or MetaCyc, so a group may be only a fragment of its pathway.

reaction | equation | compartment | EC | gene rule | PMID
CDP-3,6-dideoxy-D-glucose 2-epimerase | CDPparatose ⇌ CDPtyvelose | cytosol | 5.1.3.10 | 1590_._373_._peg_._103 | -
N-Acetyl-D-glucosamine-6-phosphate amidohydrolase | H2O + N-Acetyl-D-glucosamine 6-phosphate ⇌ Acetate + D-Glucosamine phosphate | cytosol | 3.5.1.25 | 1590_._373_._peg_._1058 | -
D-glucosamine-6-phosphate aminohydrolase (ketol isomerizing) | H2O + D-Glucosamine phosphate → NH3 + D-fructose-6-phosphate | cytosol | 3.5.99.6 | 1590_._373_._peg_._858 | -
D-Glucosamine 1-phosphate 1,6-phosphomutase | D-Glucosamine1-phosphate ⇌ D-Glucosamine phosphate | cytosol | 5.4.2.10 | 1590_._373_._peg_._1006 | -
N-Acetyl-D-glucosamine 6-phosphate 2-epimerase | N-Acetyl-D-glucosamine 6-phosphate ⇌ N-Acetylmannosamine 6-phosphate | cytosol | 5.1.3.9 | 1590_._373_._peg_._3333 | -
ATP:N-acyl-D-mannosamine 6-phosphotransferase | ATP + N-Acetyl-D-mannosamine ⇌ ADP + H+ + N-Acetylmannosamine 6-phosphate | cytosol | 2.7.1.60 | 1590_._373_._peg_._598 | -
UDP-N-acetylmuramate:NADP+ oxidoreductase | NADP + UDP-MurNAc ⇌ NADPH + H+ + UDP-N-acetylglucosamine enolpyruvate | cytosol | 1.1.1.158, 1.3.1.98 | 1590_._373_._peg_._1000 | -
Phosphoenolpyruvate:UDP-N-acetyl-D-glucosamine 1-carboxyvinyl-transferase | UDP-N-acetylglucosamine + Phosphoenolpyruvate ⇌ Phosphate + UDP-N-acetylglucosamine enolpyruvate | cytosol | 2.5.1.7 | 1590_._373_._peg_._2550 or 1590_._373_._peg_._3242 | -
Acetyl-CoA:D-glucosamine-1-phosphate N-acetyltransferase | Acetyl-CoA + D-Glucosamine1-phosphate → CoA + H+ + N-Acetyl-D-glucosamine1-phosphate | cytosol | 2.3.1.157 | 1590_._373_._peg_._2533 and 1590_._373_._peg_._2533 | -
UTP:N-acetyl-alpha-D-glucosamine-1-phosphate uridylyltransferase | UTP + N-Acetyl-D-glucosamine1-phosphate ⇌ PPi + UDP-N-acetylglucosamine | cytosol | 2.7.7.23 | (1590_._373_._peg_._2533 and 1590_._373_._peg_._2533) or 1590_._373_._peg_._1569 | -
UDP-N-acetyl-D-glucosamine 2-epimerase | H2O + UDP-N-acetylglucosamine → UDP + N-Acetyl-D-mannosamine | cytosol | 3.2.1.183, 5.1.3.14 | 1590_._373_._peg_._103 | -
UDP-N-acetyl-D-glucosamine 4-epimerase | UDP-N-acetylglucosamine ⇌ UDP-N-acetyl-D-galactosamine | cytosol | 5.1.3.2, 5.1.3.7 | 1590_._373_._peg_._1132 or 1590_._373_._peg_._2484 or 1590_._373_._peg_._314 or 1590_._373_._peg_._3372 | -
UDP-N-acetyl-D-glucosamine 2-epimerase | UDP-N-acetylglucosamine ⇌ UDP-N-acetyl-D-mannosamine | cytosol | 5.1.3.14 | 1590_._373_._peg_._103 | -
ATP:D-galacturonate 1-phosphotransferase | ATP + D-Galacturonate ⇌ ADP + H+ + D-Galacturonate 1-phosphate | cytosol | 2.7.1.44 | 1590_._373_._peg_._2881 | -

Subsystem: Amino sugar and nucleotide sugar metabolism